One carbon pool by folate in Lactobacillus jensenii
Subsystem of Lactobacillus_jensenii_269-3_RAST_fbamodel_SEED_model (opencobra/COBRA.papers), a genome-scale metabolic model of Lactobacillus jensenii. It holds 7 reactions and 5 genes.
The model file names no subsystems; reactions are grouped by the subsystem or pathway that their identifiers have in BiGG, VMH, KEGG or MetaCyc, so a group may be only a fragment of its pathway.

reaction | equation | compartment | EC | gene rule | PMID
rxn00907_c0: 5,10-methylenetetrahydrofolate:NADP+ oxidoreductase | NADP + 5-10-Methylenetetrahydrofolate <-> NADPH + 5-10-Methenyltetrahydrofolate | cytosol_0 | 1.5.1.5 | Lactobacillus_jensenii_269-3.RAST.CDS.1145 and Lactobacillus_jensenii_269-3.RAST.CDS.1145 | -
rxn01211_c0: 5,10-Methenyltetrahydrofolate 5-hydrolase(decyclizing) | H2O + 5-10-Methenyltetrahydrofolate <-> H+ + 10-Formyltetrahydrofolate | cytosol_0 | 3.5.4.9 | Lactobacillus_jensenii_269-3.RAST.CDS.1479 or (Lactobacillus_jensenii_269-3.RAST.CDS.1145 and Lactobacillus_jensenii_269-3.RAST.CDS.1145) | -
rxn01652_c0: S Aminomethyldihydrolipoylprotein 6S tetrahydrofolate aminomethyltransferase ammonia forming | H2O + 5-10-Methenyltetrahydrofolate <-> H+ + 5-Formyltetrahydrofolate | cytosol_0 | 2.1.2.10 | Lactobacillus_jensenii_269-3.RAST.CDS.815 | -
rxn01653_c0: 5-Formyltetrahydrofolate cyclo-ligase (ADP-forming) | ATP + 5-Formyltetrahydrofolate -> ADP + Phosphate + 5-10-Methenyltetrahydrofolate | cytosol_0 | 6.3.3.2 | Lactobacillus_jensenii_269-3.RAST.CDS.1457 | -
rxn00690_c0: Formate:tetrahydrofolate ligase (ADP-forming) | ATP + Formate + Tetrahydrofolate -> ADP + Phosphate + 10-Formyltetrahydrofolate | cytosol_0 | 6.3.4.3 | Lactobacillus_jensenii_269-3.RAST.CDS.1479 | -
rxn00686_c0: 5,6,7,8-Tetrahydrofolate:NADP+ oxidoreductase | NADP + Tetrahydrofolate <-> NADPH + H+ + Dihydrofolate | cytosol_0 | 1.5.1.3 | Lactobacillus_jensenii_269-3.RAST.CDS.1041 | -
rxn01602_c0: Dihydrofolate:NADP+ oxidoreductase | NADP + Dihydrofolate <-> NADPH + H+ + Folate | cytosol_0 | 1.5.1.3 | Lactobacillus_jensenii_269-3.RAST.CDS.1041 | -